model_iRV930 (hongzhonglu/AlphaGEM): Transporters pathway (part 1 of 2)
Organism: an organism or community that the file does not name
174 reactions and 214 genes.

1. 1.0H+(EXTR)+1.0D-Xylose(EXTR)<=>1.0H+(CYTOP)+1.0D-Xylose(CYTOP)
   D-Xylose [extracellular space] + H+ [extracellular space] <=> D-Xylose [CYTOPLASM] + H+ [CYTOPLASM]
   Genes: MAL31 [CAALFM_C504930CA]

2. 1.0D-Xylose(EXTR)<=>1.0D-Xylose(CYTOP)
   D-Xylose [extracellular space] <=> D-Xylose [CYTOPLASM]
   Genes: ITR1 [CAALFM_C204940CA] or HGT2 [CAALFM_C102110CA] or HGT7 [CAALFM_C201000WA] or HGT17 [CAALFM_C401070WA] or HGT10 [CAALFM_C603790CA] or HGT9 [CAALFM_CR05090CA] or HGT14 [CAALFM_CR07730WA] or HGT1 [CAALFM_C101980WA] or HGT16 [CAALFM_CR07270CA] or HXT5 [CAALFM_CR03450WA] or HGT8 [CAALFM_C201010WA] or HGT6 [CAALFM_C201020WA] or HGT13 [CAALFM_C700290CA]

3. 1.0myo-Inositol(EXTR)+1.0H+(EXTR)<=>1.0myo-Inositol(CYTOP)+1.0H+(CYTOP)
   myo-Inositol [extracellular space] + H+ [extracellular space] <=> H+ [CYTOPLASM] + myo-Inositol [CYTOPLASM]
   Genes: MAL31 [CAALFM_C504930CA] or HXT5 [CAALFM_CR03450WA]

4. 1.0myo-Inositol(EXTR)<=>1.0myo-Inositol(CYTOP)
   myo-Inositol [extracellular space] <=> myo-Inositol [CYTOPLASM]
   Genes: HGT14 [CAALFM_CR07730WA]

5. 1.0Cellobiose(EXTR)<=>1.0Cellobiose(CYTOP)
   Cellobiose [extracellular space] <=> Cellobiose [CYTOPLASM]

6. 1.0Thiamindiphosphate(CYTOP)<=>1.0Thiamindiphosphate(MITO)
   Thiamin diphosphate [CYTOPLASM] <=> Thiamin diphosphate [mitochondrial]
   Genes: CAALFM_C109430WA or CAALFM_C304720CA or CAALFM_C400680WA or CAALFM_C701510WA or FGR2 [CAALFM_C700480WA] or PHM7 [CAALFM_C208140CA] or CCC1 [CAALFM_C303710WA] or CAALFM_CR09700WA or PNS1 [CAALFM_C100310WA]

7. 1.0NAD+(EXTR)+1.0H+(CYTOP)<=>1.0NAD+(CYTOP)+1.0H+(EXTR)
   NAD+ [extracellular space] + H+ [CYTOPLASM] <=> NAD+ [CYTOPLASM] + H+ [extracellular space]
   Genes: CAALFM_C701880CA or CAALFM_C204180CA or TPC1 [CAALFM_C206520CA] or CAALFM_C402080WA or CAALFM_C304630WA or CAALFM_C603390WA

8. 1.0L-Leucine(EXTR)+1.0H+(EXTR)=>1.0L-Leucine(CYTOP)+1.0H+(CYTOP)
   L-Leucine [extracellular space] + H+ [extracellular space] => L-Leucine [CYTOPLASM] + H+ [CYTOPLASM]
   Genes: GAP5 [CAALFM_C405430CA] or CAALFM_C106000WA or GAP1 [CAALFM_C502790CA] or GNP3 [CAALFM_CR09910WA] or CAN1 [CAALFM_C600960WA] or AGP3 [CAALFM_C404840CA] or CAN2 [CAALFM_C601060CA] or AAP1 [CAALFM_C303990CA] or HIP1 [CAALFM_C501800CA] or PUT4 [CAALFM_C102570CA] or CAALFM_C113130CA or GAP6 [CAALFM_C503500WA] or AVT1 [CAALFM_C206330CA] or AVT4 [CAALFM_C111750WA] or CAALFM_C700630CA or GNP1 [CAALFM_C600330CA] or ALP1 [CAALFM_C110800CA] or DIP5 [CAALFM_C102530CA] or LYP1 [CAALFM_CR05020WA] or GAP4 [CAALFM_C107120WA] or CAN3 [CAALFM_C600830CA] or AGP2 [CAALFM_C401100CA] or CAALFM_CR09920WA or CAALFM_C302870CA or CAALFM_C700230WA or GAP2 [CAALFM_C305580CA]

9. 1.0L-Leucine(EXTR)<=>1.0L-Leucine(CYTOP)
   L-Leucine [extracellular space] <=> L-Leucine [CYTOPLASM]
   Genes: CAALFM_C503470CA or ATG22 [CAALFM_CR04610CA]

10. 1.0H2O(CYTOP)<=>1.0H2O(MITO)
   H2O [CYTOPLASM] <=> H2O [mitochondrial]
   Genes: AQY1 [CAALFM_CR02920CA]

11. 1.0Xylitol(EXTR)<=>1.0Xylitol(CYTOP)
   Xylitol [extracellular space] <=> Xylitol [CYTOPLASM]

12. 1.0(9Z)-Octadecenoicacid(EXTR)<=>1.0(9Z)-Octadecenoicacid(CYTOP)
   (9Z)-Octadecenoic acid [extracellular space] <=> (9Z)-Octadecenoic acid [CYTOPLASM]

13. 1.0alpha,alpha-Trehalose(EXTR)+1.0H+(EXTR)<=>1.0alpha,alpha-Trehalose(CYTOP)+1.0H+(CYTOP)
   alpha,alpha-Trehalose [extracellular space] + H+ [extracellular space] <=> alpha,alpha-Trehalose [CYTOPLASM] + H+ [CYTOPLASM]
   Genes: HGT8 [CAALFM_C201010WA] or MAL31 [CAALFM_C504930CA] or HGT6 [CAALFM_C201020WA]

14. 1.0ATP(MITO)+1.0ADP(CYTOP)+1.0H+(CYTOP)<=>1.0ATP(CYTOP)+1.0ADP(MITO)+1.0H+(MITO)
   ATP [mitochondrial] + ADP [CYTOPLASM] + H+ [CYTOPLASM] <=> ADP [mitochondrial] + ATP [CYTOPLASM] + H+ [mitochondrial]
   Genes: PET9 [CAALFM_C500590WA] or CAALFM_C304630WA or CAALFM_C209510CA

15. 1.04-Hydroxybenzoate(CYTOP)<=>1.04-Hydroxybenzoate(MITO)
   4-Hydroxybenzoate [CYTOPLASM] <=> 4-Hydroxybenzoate [mitochondrial]
   Genes: MCH1 [CAALFM_C307850WA]

16. 1.0H+(EXTR)+1.0(R)-Lactate(EXTR)<=>1.0H+(CYTOP)+1.0(R)-Lactate(CYTOP)
   H+ [extracellular space] + (R)-Lactate [extracellular space] <=> H+ [CYTOPLASM] + (R)-Lactate [CYTOPLASM]
   Genes: JEN1 [CAALFM_C306580WA]

17. 1.0Urea(EXTR)=>1.0Urea(CYTOP)
   Urea [extracellular space] => Urea [CYTOPLASM]

18. 1.0D-Mannose(EXTR)<=>1.0D-Mannose(CYTOP)
   D-Mannose [extracellular space] <=> D-Mannose [CYTOPLASM]
   Genes: HGT7 [CAALFM_C201000WA] or HGT8 [CAALFM_C201010WA] or HGT6 [CAALFM_C201020WA] or HGT17 [CAALFM_C401070WA] or HGT10 [CAALFM_C603790CA] or HGT2 [CAALFM_C102110CA] or HGT16 [CAALFM_CR07270CA] or HGT14 [CAALFM_CR07730WA] or ITR1 [CAALFM_C204940CA] or HGT12 [CAALFM_C700280WA] or MAL31 [CAALFM_C504930CA] or HXT5 [CAALFM_CR03450WA] or HGT13 [CAALFM_C700290CA] or HGT9 [CAALFM_CR05090CA] or HGT1 [CAALFM_C101980WA]

19. 1.0Choline(EXTR)+1.0H+(EXTR)=>1.0Choline(CYTOP)+1.0H+(CYTOP)
   Choline [extracellular space] + H+ [extracellular space] => Choline [CYTOPLASM] + H+ [CYTOPLASM]
   Genes: HNM1 [CAALFM_C201210CA] or UGA4 [CAALFM_C105710CA] or HNM3 [CAALFM_CR01900CA] or CAALFM_C202790CA or CAALFM_C200550WA or HNM4 [CAALFM_C102580WA] or UGA6 [CAALFM_C202850WA] or GPT1 [CAALFM_C105080WA]

20. 1.0Choline(EXTR)<=>1.0Choline(CYTOP)
   Choline [extracellular space] <=> Choline [CYTOPLASM]
   Genes: PHM7 [CAALFM_C208140CA] or FGR2 [CAALFM_C700480WA] or CAALFM_C109430WA or PNS1 [CAALFM_C100310WA] or CAALFM_CR09700WA or CAALFM_C400680WA or CAALFM_C701510WA or CAALFM_C304720CA or CCC1 [CAALFM_C303710WA]

21. 1.0UDP(CYTOP)+1.0UDP-glucose(EXTR)<=>1.0UDP(EXTR)+1.0UDP-glucose(CYTOP)
   UDP-glucose [extracellular space] + UDP [CYTOPLASM] <=> UDP-glucose [CYTOPLASM] + UDP [extracellular space]
   Genes: HUT1 [CAALFM_C306980WA]

22. 1.0UMP(CYTOP)+1.0UDP-glucose(EXTR)<=>1.0UMP(EXTR)+1.0UDP-glucose(CYTOP)
   UDP-glucose [extracellular space] + UMP [CYTOPLASM] <=> UDP-glucose [CYTOPLASM] + UMP [extracellular space]
   Genes: HUT1 [CAALFM_C306980WA]

23. 1.0UMP(CYTOP)+1.0UDP-alpha-D-galactose(EXTR)<=>1.0UMP(EXTR)+1.0UDP-alpha-D-galactose(CYTOP)
   UDP-alpha-D-galactose [extracellular space] + UMP [CYTOPLASM] <=> UDP-alpha-D-galactose [CYTOPLASM] + UMP [extracellular space]
   Genes: HUT1 [CAALFM_C306980WA]

24. 1.0UDP(CYTOP)+1.0UDP-alpha-D-galactose(EXTR)<=>1.0UDP(EXTR)+1.0UDP-alpha-D-galactose(CYTOP)
   UDP-alpha-D-galactose [extracellular space] + UDP [CYTOPLASM] <=> UDP-alpha-D-galactose [CYTOPLASM] + UDP [extracellular space]
   Genes: HUT1 [CAALFM_C306980WA]

25. 1.0UMP(CYTOP)+1.0UDP-N-acetyl-alpha-D-glucosamine(EXTR)<=>1.0UMP(EXTR)+1.0UDP-N-acetyl-alpha-D-glucosamine(CYTOP)
   UMP [CYTOPLASM] + UDP-N-acetyl-alpha-D-glucosamine [extracellular space] <=> UDP-N-acetyl-alpha-D-glucosamine [CYTOPLASM] + UMP [extracellular space]
   Genes: YEA4 [CAALFM_C209700WA]

26. 1.0Ethanolaminephosphate(CYTOP)=>1.0Ethanolaminephosphate(EXTR)
   Ethanolamine phosphate [CYTOPLASM] => Ethanolamine phosphate [extracellular space]
   Genes: MCD4 [CAALFM_C112200WA]

27. 1.0L-Histidinol(CYTOP)+1.0H+(EXTR)<=>1.0L-Histidinol(EXTR)+1.0H+(CYTOP)
   L-Histidinol [CYTOPLASM] + H+ [extracellular space] <=> L-Histidinol [extracellular space] + H+ [CYTOPLASM]
   Genes: HOL4 [CAALFM_C101780CA] or CAALFM_CR09390CA or SGE1 [CAALFM_C501270WA] or CAALFM_C202570WA or CAALFM_CR01340WA or HOL1 [CAALFM_C103000WA] or CAALFM_C110200CA

28. 1.0Cellodextrin(EXTR)<=>1.0Cellodextrin(CYTOP)
   Cellodextrin [extracellular space] <=> Cellodextrin [CYTOPLASM]
   Genes: HGT1 [CAALFM_C101980WA] or HGT2 [CAALFM_C102110CA] or HGT17 [CAALFM_C401070WA] or HGT6 [CAALFM_C201020WA] or HXT5 [CAALFM_CR03450WA]

29. 1.0(S)-Malate(MITO)+1.0H+(CYTOP)<=>1.0(S)-Malate(CYTOP)+1.0H+(MITO)
   (S)-Malate [mitochondrial] + H+ [CYTOPLASM] <=> H+ [mitochondrial] + (S)-Malate [CYTOPLASM]
   Genes: CAALFM_C603390WA or TPC1 [CAALFM_C206520CA] or CAALFM_CR05480WA or CAALFM_C701880CA or OAC1 [CAALFM_C306220CA] or CAALFM_C402080WA or CRC1 [CAALFM_CR01980CA] or CAALFM_C204180CA

30. 1.04-Aminobenzoate(CYTOP)<=>1.04-Aminobenzoate(MITO)
   4-Aminobenzoate [CYTOPLASM] <=> 4-Aminobenzoate [mitochondrial]
   Genes: MCH1 [CAALFM_C307850WA]

31. 1.0L-Alanine(CYTOP)+1.0H+(MITO)<=>1.0L-Alanine(MITO)+1.0H+(CYTOP)
   L-Alanine [mitochondrial] => L-Alanine [CYTOPLASM]
   Genes: CAALFM_CR04620CA

32. 1.0H+(EXTR)+1.0Glycerol(EXTR)<=>1.0H+(CYTOP)+1.0Glycerol(CYTOP)
   Glycerol [extracellular space] + H+ [extracellular space] <=> Glycerol [CYTOPLASM] + H+ [CYTOPLASM]
   Genes: HGT7 [CAALFM_C201000WA] or HGT1 [CAALFM_C101980WA] or HGT10 [CAALFM_C603790CA] or ITR1 [CAALFM_C204940CA] or HGT2 [CAALFM_C102110CA] or HGT13 [CAALFM_C700290CA] or HGT14 [CAALFM_CR07730WA] or HGT6 [CAALFM_C201020WA] or MAL31 [CAALFM_C504930CA] or HGT20 [CAALFM_C202610CA] or HGT12 [CAALFM_C700280WA] or HGT9 [CAALFM_CR05090CA] or HGT16 [CAALFM_CR07270CA] or HGT8 [CAALFM_C201010WA]

33. 1.0Acetate(MITO)<=>1.0Acetate(CYTOP)
   Acetate [mitochondrial] <=> Acetate [CYTOPLASM]
   Genes: ATO5 [CAALFM_C305620WA] or ATO6 [CAALFM_C305600WA] or ATO7 [CAALFM_C202470CA] or FRP5 [CAALFM_C601440CA] or FRP6 [CAALFM_C601430CA] or ATO1 [CAALFM_C300920WA] or FRP3 [CAALFM_C206680WA] or ATO2 [CAALFM_C300930WA] or MCH1 [CAALFM_C307850WA]

34. 1.0H+(EXTR)+1.0Acetate(CYTOP)<=>1.0H+(CYTOP)+1.0Acetate(EXTR)
   H+ [extracellular space] + Acetate [CYTOPLASM] <=> H+ [CYTOPLASM] + Acetate [extracellular space]
   Genes: SGE1 [CAALFM_C501270WA] or CAALFM_CR09390CA

35. 1.0(9Z)-Octadecenoicacid(EXTR)+1.0ATP(CYTOP)+1.0H2O(CYTOP)=>1.0Orthophosphate(CYTOP)+1.0(9Z)-Octadecenoicacid(CYTOP)+1.0ADP(CYTOP)
   ATP [CYTOPLASM] + (9Z)-Octadecenoic acid [extracellular space] + H2O [CYTOPLASM] => ADP [CYTOPLASM] + Orthophosphate [CYTOPLASM] + (9Z)-Octadecenoic acid [CYTOPLASM]
   Genes: PXA1 [CAALFM_CR00330CA] or PXA2 [CAALFM_C112100CA]

36. 1.0L-Cysteine(EXTR)+1.0H+(EXTR)=>1.0L-Cysteine(CYTOP)+1.0H+(CYTOP)
   L-Cysteine [extracellular space] + H+ [extracellular space] => L-Cysteine [CYTOPLASM] + H+ [CYTOPLASM]
   Genes: GAP4 [CAALFM_C107120WA] or AAP1 [CAALFM_C303990CA] or HIP1 [CAALFM_C501800CA] or AGP2 [CAALFM_C401100CA] or CAALFM_C302870CA or CAALFM_CR09920WA or PUT4 [CAALFM_C102570CA] or GAP1 [CAALFM_C502790CA] or CAN1 [CAALFM_C600960WA] or ALP1 [CAALFM_C110800CA] or DIP5 [CAALFM_C102530CA] or GNP1 [CAALFM_C600330CA] or GAP6 [CAALFM_C503500WA] or GAP5 [CAALFM_C405430CA] or CAALFM_C106000WA or CAN2 [CAALFM_C601060CA] or CAN3 [CAALFM_C600830CA] or AGP3 [CAALFM_C404840CA] or CAALFM_C113130CA or CAALFM_C700630CA or LYP1 [CAALFM_CR05020WA] or GNP3 [CAALFM_CR09910WA] or GAP2 [CAALFM_C305580CA]

37. 1.0L-Cysteine(EXTR)+1.0H+(EXTR)<=>1.0L-Cysteine(CYTOP)+1.0H+(CYTOP)
   L-Cysteine [extracellular space] + H+ [extracellular space] <=> L-Cysteine [CYTOPLASM] + H+ [CYTOPLASM]
   Genes: DAL8 [CAALFM_C304160WA] or DAL9 [CAALFM_C303640WA] or CAALFM_C303070WA or DAL52 [CAALFM_C501670WA] or CAALFM_C110710CA or DAL5 [CAALFM_C303120CA] or TNA1 [CAALFM_C503060CA] or DAL7 [CAALFM_C113850CA] or CAALFM_C404230WA

38. 1.0L-Cysteine(EXTR)+1.0H+(CYTOP)<=>1.0L-Cysteine(CYTOP)+1.0H+(EXTR)
   L-Cysteine [extracellular space] + H+ [CYTOPLASM] <=> L-Cysteine [CYTOPLASM] + H+ [extracellular space]
   Genes: MUP1 [CAALFM_C111870WA] or CAALFM_C303230CA

39. 2.0H+(CYTOP)+1.0CMP(MITO)+1.0CTP(CYTOP)=>2.0H+(MITO)+1.0CMP(CYTOP)+1.0CTP(MITO)
   CMP [mitochondrial] + 2 H+ [CYTOPLASM] + CTP [CYTOPLASM] => CTP [mitochondrial] + 2 H+ [mitochondrial] + CMP [CYTOPLASM]
   Genes: OAC1 [CAALFM_C306220CA] or CAALFM_C204180CA or CAALFM_C701880CA or TPC1 [CAALFM_C206520CA] or CAALFM_C402080WA or CAALFM_C209610WA

40. 1.0H+(CYTOP)+1.0Sulfate(EXTR)<=>1.0H+(EXTR)+1.0Sulfate(CYTOP)
   Sulfate [extracellular space] + H+ [CYTOPLASM] <=> Sulfate [CYTOPLASM] + H+ [extracellular space]
   Genes: CAALFM_C701880CA or CAALFM_C603390WA or CAALFM_C402080WA or PET9 [CAALFM_C500590WA] or CRC1 [CAALFM_CR01980CA] or CAALFM_CR05480WA or CAALFM_C204180CA or OAC1 [CAALFM_C306220CA] or TPC1 [CAALFM_C206520CA]

41. 1.0Sulfate(EXTR)<=>1.0Sulfate(CYTOP)
   Sulfate [extracellular space] <=> Sulfate [CYTOPLASM]
   Genes: CAALFM_CR01320CA or SUL2 [CAALFM_C402610CA]

42. 1.0CO2(CYTOP)<=>1.0CO2(EXTR)
   CO2 [CYTOPLASM] <=> CO2 [extracellular space]

43. 1.0FAD(EXTR)+1.0H+(CYTOP)<=>1.0FAD(CYTOP)+1.0H+(EXTR)
   H+ [CYTOPLASM] + FAD [extracellular space] <=> H+ [extracellular space] + FAD [CYTOPLASM]
   Genes: CAALFM_C402080WA or CAALFM_C204180CA or CAALFM_C603390WA or CAALFM_C701880CA or CAALFM_C304630WA or TPC1 [CAALFM_C206520CA]

44. 1.02-Oxobutanoate(CYTOP)<=>1.02-Oxobutanoate(MITO)
   2-Oxobutanoate [CYTOPLASM] <=> 2-Oxobutanoate [mitochondrial]
   Genes: CAALFM_C701750WA or MCH1 [CAALFM_C307850WA] or CAALFM_C701750WA

45. 1.0Phosphatidate(CYTOP)<=>1.0Phosphatidate(MITO)
   Phosphatidate [CYTOPLASM] <=> Phosphatidate [mitochondrial]
   Genes: CAALFM_C701750WA

46. 1.0Biotin(EXTR)+1.0H+(EXTR)<=>1.0Biotin(CYTOP)+1.0H+(CYTOP)
   H+ [extracellular space] + Biotin [extracellular space] <=> Biotin [CYTOPLASM] + H+ [CYTOPLASM]
   Genes: CAALFM_CR06790CA or TNA1 [CAALFM_C503060CA] or SEO1 [CAALFM_CR06660WA]

47. 1.0H+(EXTR)+1.0Maltose(EXTR)<=>1.0H+(CYTOP)+1.0Maltose(CYTOP)
   Maltose [extracellular space] + H+ [extracellular space] <=> H+ [CYTOPLASM] + Maltose [CYTOPLASM]
   Genes: HGT7 [CAALFM_C201000WA] or HGT17 [CAALFM_C401070WA] or HGT8 [CAALFM_C201010WA] or HGT16 [CAALFM_CR07270CA] or MAL31 [CAALFM_C504930CA] or HGT6 [CAALFM_C201020WA]

48. 1.0Fe3+(EXTR)<=>1.0Fe3+(CYTOP)
   Fe3+ [extracellular space] <=> Fe3+ [CYTOPLASM]
   Genes: CAALFM_C701510WA or CAALFM_C109430WA or FGR2 [CAALFM_C700480WA] or CCC1 [CAALFM_C303710WA] or CAALFM_CR09700WA or CAALFM_C304720CA or PNS1 [CAALFM_C100310WA] or FTH1 [CAALFM_C109400CA] or PHM7 [CAALFM_C208140CA] or CAALFM_C701750WA or FTR2 [CAALFM_C114220CA] or CAALFM_C400680WA or FTR1 [CAALFM_C114130WA]

49. 1.0Adenosine3',5'-bisphosphate(EXTR)+1.0H+(CYTOP)<=>1.0Adenosine3',5'-bisphosphate(CYTOP)+1.0H+(EXTR)
   Adenosine 3\\',5\\'-bisphosphate [extracellular space] + H+ [CYTOPLASM] <=> Adenosine 3\\',5\\'-bisphosphate [CYTOPLASM] + H+ [extracellular space]
   Genes: CAALFM_C603390WA or CAALFM_C402080WA or CAALFM_C701880CA or CAALFM_C204180CA or CAALFM_C304630WA or TPC1 [CAALFM_C206520CA]

50. 1.02-Oxoadipate(EXTR)+1.0H+(CYTOP)<=>1.02-Oxoadipate(CYTOP)+1.0H+(EXTR)
   2-Oxoadipate [extracellular space] + H+ [CYTOPLASM] <=> 2-Oxoadipate [CYTOPLASM] + H+ [extracellular space]
   Genes: CAALFM_C700380WA or CAALFM_CR05480WA or CAALFM_C204180CA or CAALFM_C603390WA or CAALFM_C701880CA or CAALFM_C402080WA or TPC1 [CAALFM_C206520CA] or OAC1 [CAALFM_C306220CA] or PET9 [CAALFM_C500590WA] or CRC1 [CAALFM_CR01980CA]

51. 1.0ATP(CYTOP)+1.0H2O(CYTOP)+1.0H+(CYTOP)=>1.0Orthophosphate(CYTOP)+1.0ADP(CYTOP)+1.0H+(EXTR)
   ATP [CYTOPLASM] + H+ [CYTOPLASM] + H2O [CYTOPLASM] => ADP [CYTOPLASM] + Orthophosphate [CYTOPLASM] + H+ [extracellular space]
   Genes: PMA1 [CAALFM_C300720WA] or CAALFM_C202490CA

52. 1.0H+(EXTR)<=>1.0H+(CYTOP)
   H+ [extracellular space] <=> H+ [CYTOPLASM]
   Genes: CAALFM_CR09700WA or PNS1 [CAALFM_C100310WA] or CCC1 [CAALFM_C303710WA] or CAALFM_C304720CA or CAALFM_C701510WA or CAALFM_C109430WA or FGR2 [CAALFM_C700480WA] or CUP5 [CAALFM_C304390WA] or CAALFM_C400680WA or VMA11 [CAALFM_C701820CA] or PHM7 [CAALFM_C208140CA]

53. 1.04-Hydroxyphenylacetate(EXTR)+1.0H+(EXTR)<=>1.04-Hydroxyphenylacetate(CYTOP)+1.0H+(CYTOP)
   4-Hydroxyphenylacetate [extracellular space] + H+ [extracellular space] <=> 4-Hydroxyphenylacetate [CYTOPLASM] + H+ [CYTOPLASM]
   Genes: CAALFM_CR03270WA

54. 1.0H+(EXTR)+1.0Sucrose(EXTR)<=>1.0H+(CYTOP)+1.0Sucrose(CYTOP)
   H+ [extracellular space] + Sucrose [extracellular space] <=> Sucrose [CYTOPLASM] + H+ [CYTOPLASM]
   Genes: MAL31 [CAALFM_C504930CA] or HGT6 [CAALFM_C201020WA] or HGT8 [CAALFM_C201010WA]

55. 1.0FMN(EXTR)+1.0H+(CYTOP)<=>1.0FMN(CYTOP)+1.0H+(EXTR)
   H+ [CYTOPLASM] + FMN [extracellular space] <=> H+ [extracellular space] + FMN [CYTOPLASM]
   Genes: CAALFM_C204180CA or CAALFM_C603390WA or TPC1 [CAALFM_C206520CA] or CAALFM_C701880CA or CAALFM_C304630WA or CAALFM_C402080WA

56. 1.0ATP(EXTR)+1.0H+(CYTOP)<=>1.0ATP(CYTOP)+1.0H+(EXTR)
   ATP [extracellular space] + H+ [CYTOPLASM] <=> ATP [CYTOPLASM] + H+ [extracellular space]
   Genes: CRC1 [CAALFM_CR01980CA] or CAALFM_C204180CA or OAC1 [CAALFM_C306220CA] or PET9 [CAALFM_C500590WA] or CAALFM_C603390WA or CAALFM_C304630WA or CAALFM_C701880CA or TPC1 [CAALFM_C206520CA] or CAALFM_C402080WA or CAALFM_CR05480WA

57. 1.0Methylamine(EXTR)<=>1.0Methylamine(CYTOP)
   Methylamine [extracellular space] <=> Methylamine [CYTOPLASM]
   Genes: MEP1 [CAALFM_C302310WA]

58. 1.0Starch(EXTR)=>1.0Starch(CYTOP)
   Starch [extracellular space] => Starch [CYTOPLASM]

59. 1.0Orthophosphate(EXTR)+1.0H+(CYTOP)<=>1.0Orthophosphate(CYTOP)+1.0H+(EXTR)
   Orthophosphate [extracellular space] + H+ [CYTOPLASM] <=> Orthophosphate [CYTOPLASM] + H+ [extracellular space]
   Genes: CAALFM_C204180CA or TPC1 [CAALFM_C206520CA] or CAALFM_C701880CA or CAALFM_C603390WA or CRC1 [CAALFM_CR01980CA] or OAC1 [CAALFM_C306220CA] or CAALFM_CR05480WA or PET9 [CAALFM_C500590WA]

60. 1.0Oxaloacetate(CYTOP)+1.0H+(CYTOP)<=>1.0Oxaloacetate(MITO)+1.0H+(MITO)
   Oxaloacetate [CYTOPLASM] + H+ [CYTOPLASM] <=> H+ [mitochondrial] + Oxaloacetate [mitochondrial]
   Genes: CAALFM_C603390WA or CAALFM_C204180CA or TPC1 [CAALFM_C206520CA] or CAALFM_C402080WA or CAALFM_C701880CA or CAALFM_C700380WA or PET9 [CAALFM_C500590WA] or CRC1 [CAALFM_CR01980CA] or CAALFM_CR05480WA or OAC1 [CAALFM_C306220CA]

61. 1.0Glycolaldehyde(MITO)<=>1.0Glycolaldehyde(CYTOP)
   Glycolaldehyde [mitochondrial] <=> Glycolaldehyde [CYTOPLASM]

62. 1.0Glycolaldehyde(MITO)<=>1.0Glycolaldehyde(CYTOP)
   Glycolaldehyde [CYTOPLASM] <=> Glycolaldehyde [extracellular space]

63. 1.0L-Valine(EXTR)+1.0H+(EXTR)=>1.0L-Valine(CYTOP)+1.0H+(CYTOP)
   L-Valine [extracellular space] + H+ [extracellular space] => L-Valine [CYTOPLASM] + H+ [CYTOPLASM]
   Genes: CAALFM_C700630CA or GAP6 [CAALFM_C503500WA] or DIP5 [CAALFM_C102530CA] or CAALFM_CR09920WA or CAN1 [CAALFM_C600960WA] or GAP1 [CAALFM_C502790CA] or LYP1 [CAALFM_CR05020WA] or GNP3 [CAALFM_CR09910WA] or CAN3 [CAALFM_C600830CA] or CAALFM_C106000WA or AGP3 [CAALFM_C404840CA] or HIP1 [CAALFM_C501800CA] or ALP1 [CAALFM_C110800CA] or CAALFM_C113130CA or CAALFM_C302870CA or GAP2 [CAALFM_C305580CA] or GAP4 [CAALFM_C107120WA] or GAP5 [CAALFM_C405430CA] or CAN2 [CAALFM_C601060CA] or GNP1 [CAALFM_C600330CA] or PUT4 [CAALFM_C102570CA] or AGP2 [CAALFM_C401100CA] or AAP1 [CAALFM_C303990CA]

64. 1.0L-Valine(EXTR)<=>1.0L-Valine(CYTOP)
   L-Valine [extracellular space] <=> L-Valine [CYTOPLASM]
   Genes: CAALFM_C503470CA

65. 1.0L-Lysine(EXTR)+1.0H+(CYTOP)<=>1.0L-Lysine(CYTOP)+1.0H+(EXTR)
   H+ [CYTOPLASM] + L-Lysine [extracellular space] <=> H+ [extracellular space] + L-Lysine [CYTOPLASM]
   Genes: CAALFM_C402080WA or CAALFM_C700380WA or CAALFM_CR05480WA or TPC1 [CAALFM_C206520CA] or SGE1 [CAALFM_C501270WA] or CAALFM_C603390WA or CAALFM_CR09830WA or CAALFM_C204180CA or CRC1 [CAALFM_CR01980CA] or CAALFM_C109210CA or CAALFM_CR09390CA

66. 1.0Oxygen(CYTOP)<=>1.0Oxygen(MITO)
   Oxygen [CYTOPLASM] <=> Oxygen [mitochondrial]

67. 1.0N-Acetyl-D-glucosamine(EXTR)+1.0H+(EXTR)<=>1.0N-Acetyl-D-glucosamine(CYTOP)+1.0H+(CYTOP)
   H+ [extracellular space] + N-Acetyl-D-glucosamine [extracellular space] <=> H+ [CYTOPLASM] + N-Acetyl-D-glucosamine [CYTOPLASM]
   Genes: NGT1 [CAALFM_C300650WA]

68. 1.0sn-glycerol3-phosphate(CYTOP)=>1.0sn-glycerol3-phosphate(MITO)
   sn-Glycerol 3-phosphate [CYTOPLASM] => sn-Glycerol 3-phosphate [mitochondrial]
   Genes: CAALFM_C701750WA

69. 1.0dGMP(CYTOP)+1.0NAD+(EXTR)<=>1.0dGMP(EXTR)+1.0NAD+(CYTOP)
   dGMP [CYTOPLASM] + NAD+ [extracellular space] <=> dGMP [extracellular space] + NAD+ [CYTOPLASM]
   Genes: CAALFM_C209610WA or OAC1 [CAALFM_C306220CA] or CAALFM_C204180CA or CAALFM_C402080WA or CAALFM_C701880CA or TPC1 [CAALFM_C206520CA]

70. 1.0D-Glucosamine(EXTR)=>1.0D-Glucosamine(CYTOP)
   D-Glucosamine [extracellular space] => D-Glucosamine [CYTOPLASM]

71. 1.0L-Lysine(EXTR)+1.0H+(EXTR)=>1.0L-Lysine(CYTOP)+1.0H+(CYTOP)
   H+ [extracellular space] + L-Lysine [extracellular space] => H+ [CYTOPLASM] + L-Lysine [CYTOPLASM]
   Genes: AVT7 [CAALFM_C203250WA] or GAP5 [CAALFM_C405430CA] or CAALFM_C113130CA or HIP1 [CAALFM_C501800CA] or CAALFM_C501470CA or CAALFM_C700630CA or CAN1 [CAALFM_C600960WA] or ALP1 [CAALFM_C110800CA] or CAN2 [CAALFM_C601060CA] or CAALFM_CR09920WA or GAP4 [CAALFM_C107120WA] or CAALFM_C106000WA or LYP1 [CAALFM_CR05020WA] or GNP1 [CAALFM_C600330CA] or AGP2 [CAALFM_C401100CA] or GNP3 [CAALFM_CR09910WA] or CAALFM_C302870CA or AGP3 [CAALFM_C404840CA] or GAP1 [CAALFM_C502790CA] or CAALFM_C604110WA or PUT4 [CAALFM_C102570CA] or CAN3 [CAALFM_C600830CA] or GAP2 [CAALFM_C305580CA] or GAP6 [CAALFM_C503500WA] or AAP1 [CAALFM_C303990CA] or DIP5 [CAALFM_C102530CA]

72. 1.0L-Sorbose(EXTR)=>1.0L-Sorbose(CYTOP)
   L-Sorbose [extracellular space] => L-Sorbose [CYTOPLASM]

73. 1.0D-Glucono-1,5-lactone(EXTR)=>1.0D-Glucono-1,5-lactone(CYTOP)
   D-Glucono-1,5-lactone [extracellular space] => D-Glucono-1,4-lactone [CYTOPLASM]

74. 1.0D-Ribose(EXTR)=>1.0D-Ribose(CYTOP)
   D-Ribose [extracellular space] => D-Ribose [CYTOPLASM]

75. 1.0L-Homoserine(CYTOP)+1.0H+(EXTR)<=>1.0L-Homoserine(EXTR)+1.0H+(CYTOP)
   L-Homoserine [CYTOPLASM] + H+ [extracellular space] <=> L-Homoserine [extracellular space] + H+ [CYTOPLASM]
   Genes: CAALFM_CR04620CA

76. 1.0L-Arginine(EXTR)+1.0H+(EXTR)=>1.0L-Arginine(CYTOP)+1.0H+(CYTOP)
   L-Arginine [extracellular space] + H+ [extracellular space] => L-Arginine [CYTOPLASM] + H+ [CYTOPLASM]
   Genes: HIP1 [CAALFM_C501800CA] or PUT4 [CAALFM_C102570CA] or DIP5 [CAALFM_C102530CA] or CAN2 [CAALFM_C601060CA] or AAP1 [CAALFM_C303990CA] or AGP3 [CAALFM_C404840CA] or GAP5 [CAALFM_C405430CA] or GAP6 [CAALFM_C503500WA] or GAP4 [CAALFM_C107120WA] or GAP2 [CAALFM_C305580CA] or GAP1 [CAALFM_C502790CA] or CAN3 [CAALFM_C600830CA] or GNP3 [CAALFM_CR09910WA] or AVT7 [CAALFM_C203250WA] or CAN1 [CAALFM_C600960WA] or CAALFM_CR09920WA or GNP1 [CAALFM_C600330CA] or CAALFM_C501470CA or AGP2 [CAALFM_C401100CA] or CAALFM_C700630CA or ALP1 [CAALFM_C110800CA] or CAALFM_C106000WA or CAALFM_C113130CA or CAALFM_C604110WA or LYP1 [CAALFM_CR05020WA]

77. 1.0L-Arginine(EXTR)+1.0H+(CYTOP)<=>1.0L-Arginine(CYTOP)+1.0H+(EXTR)
   L-Arginine [extracellular space] + H+ [CYTOPLASM] <=> L-Arginine [CYTOPLASM] + H+ [extracellular space]
   Genes: CAALFM_CR05480WA or CAALFM_CR09830WA or CAALFM_C402080WA or CRC1 [CAALFM_CR01980CA] or CAALFM_C700380WA or CAALFM_C603390WA or CAALFM_C109210CA or TPC1 [CAALFM_C206520CA] or SGE1 [CAALFM_C501270WA] or CAALFM_CR09390CA or CAALFM_C204180CA or CAALFM_C701880CA

78. 1.0Methylglyoxal(CYTOP)+1.0H+(EXTR)<=>1.0Methylglyoxal(EXTR)+1.0H+(CYTOP)
   H+ [extracellular space] + Methylglyoxal [CYTOPLASM] <=> H+ [CYTOPLASM] + Methylglyoxal [extracellular space]
   Genes: FLU1 [CAALFM_C701520WA] or TPO2 [CAALFM_C704250WA]

79. 1.0Nicotinate(EXTR)+1.0H+(EXTR)<=>1.0Nicotinate(CYTOP)+1.0H+(CYTOP)
   H+ [extracellular space] + Nicotinate [extracellular space] <=> H+ [CYTOPLASM] + Nicotinate [CYTOPLASM]
   Genes: DAL5 [CAALFM_C303120CA] or DAL8 [CAALFM_C304160WA] or CAALFM_C404230WA or DAL52 [CAALFM_C501670WA] or TNA1 [CAALFM_C503060CA] or DAL9 [CAALFM_C303640WA] or DAL7 [CAALFM_C113850CA] or CAALFM_CR01220WA

80. 1.0Pantothenate(EXTR)+1.0H+(EXTR)<=>1.0Pantothenate(CYTOP)+1.0H+(CYTOP)
   H+ [extracellular space] + Pantothenate [extracellular space] <=> H+ [CYTOPLASM] + Pantothenate [CYTOPLASM]
   Genes: CAALFM_C602650CA or CAALFM_CR10770WA or CAALFM_CR01220WA or TNA1 [CAALFM_C503060CA] or CAALFM_C404230WA

81. 1.0Carnitine(EXTR)+1.0H+(EXTR)=>1.0Carnitine(CYTOP)+1.0H+(CYTOP)
   H+ [extracellular space] + Carnitine [extracellular space] => H+ [CYTOPLASM] + Carnitine [CYTOPLASM]
   Genes: CAALFM_C113130CA or CAALFM_C106000WA or AGP3 [CAALFM_C404840CA] or AGP2 [CAALFM_C401100CA] or CAALFM_CR09920WA or GAP1 [CAALFM_C502790CA] or GAP5 [CAALFM_C405430CA] or HIP1 [CAALFM_C501800CA] or DIP5 [CAALFM_C102530CA] or GAP2 [CAALFM_C305580CA] or CAN2 [CAALFM_C601060CA] or LYP1 [CAALFM_CR05020WA] or GNP1 [CAALFM_C600330CA] or CAN1 [CAALFM_C600960WA] or CAN3 [CAALFM_C600830CA] or PUT4 [CAALFM_C102570CA] or GAP6 [CAALFM_C503500WA] or CAALFM_C700630CA or ALP1 [CAALFM_C110800CA] or GNP3 [CAALFM_CR09910WA]

82. 1.0Carnitine(EXTR)+1.0H+(CYTOP)<=>1.0Carnitine(CYTOP)+1.0H+(EXTR)
   H+ [CYTOPLASM] + Carnitine [extracellular space] <=> H+ [extracellular space] + Carnitine [CYTOPLASM]
   Genes: CAALFM_C204180CA or CAALFM_C402080WA or CAALFM_CR02940CA or CAALFM_CR05480WA or OAC1 [CAALFM_C306220CA] or TPC1 [CAALFM_C206520CA] or CAALFM_C701880CA or CAALFM_C603390WA or CRC1 [CAALFM_CR01980CA]

83. 1.0L-Phenylalanine(EXTR)+1.0H+(EXTR)=>1.0L-Phenylalanine(CYTOP)+1.0H+(CYTOP)
   H+ [extracellular space] + L-Phenylalanine [extracellular space] => H+ [CYTOPLASM] + L-Phenylalanine [CYTOPLASM]
   Genes: GNP1 [CAALFM_C600330CA] or GAP1 [CAALFM_C502790CA] or AGP2 [CAALFM_C401100CA] or CAN3 [CAALFM_C600830CA] or CAN1 [CAALFM_C600960WA] or GAP2 [CAALFM_C305580CA] or PUT4 [CAALFM_C102570CA] or AGP3 [CAALFM_C404840CA] or HIP1 [CAALFM_C501800CA] or ALP1 [CAALFM_C110800CA] or DIP5 [CAALFM_C102530CA] or AAP1 [CAALFM_C303990CA] or GAP5 [CAALFM_C405430CA] or GNP3 [CAALFM_CR09910WA] or CAN2 [CAALFM_C601060CA] or GAP4 [CAALFM_C107120WA] or CAALFM_C106000WA or CAALFM_C302870CA or LYP1 [CAALFM_CR05020WA] or CAALFM_CR09920WA or GAP6 [CAALFM_C503500WA] or CAALFM_C113130CA or CAALFM_C700630CA

84. 1.0L-Phenylalanine(EXTR)<=>1.0L-Phenylalanine(CYTOP)
   L-Phenylalanine [extracellular space] <=> L-Phenylalanine [CYTOPLASM]
   Genes: CAALFM_C503470CA

85. 1.0GMP(CYTOP)+1.0GDP-mannose(EXTR)<=>1.0GMP(EXTR)+1.0GDP-mannose(CYTOP)
   GDP-mannose [extracellular space] + GMP [CYTOPLASM] <=> GDP-mannose [CYTOPLASM] + GMP [extracellular space]
   Genes: VRG4 [CAALFM_C107700CA]

86. 1.0Thiosulfate(EXTR)+1.0H+(CYTOP)<=>1.0Thiosulfate(CYTOP)+1.0H+(EXTR)
   Thiosulfate [extracellular space] + H+ [CYTOPLASM] <=> Thiosulfate [CYTOPLASM] + H+ [extracellular space]
   Genes: TPC1 [CAALFM_C206520CA] or CAALFM_C402080WA or CRC1 [CAALFM_CR01980CA] or CAALFM_CR05480WA or OAC1 [CAALFM_C306220CA] or PET9 [CAALFM_C500590WA] or CAALFM_C204180CA or CAALFM_C603390WA or CAALFM_C701880CA

87. 1.0Ethano(CYTOP)<=>1.0Ethano(EXTR)
   Ethanol [CYTOPLASM] <=> Ethanol [extracellular space]

88. 1.0Orthophosphate(MITO)+1.0H+(MITO)<=>1.0Orthophosphate(CYTOP)+1.0H+(CYTOP)
   H+ [mitochondrial] + Orthophosphate [mitochondrial] <=> H+ [CYTOPLASM] + Orthophosphate [CYTOPLASM]

89. 1.0H+(EXTR)+1.0Citrate(EXTR)=>1.0H+(CYTOP)+1.0Citrate(CYTOP)
   Citrate [extracellular space] + H+ [extracellular space] => Citrate [CYTOPLASM] + H+ [CYTOPLASM]
   Genes: CAALFM_C109470CA

90. 1.0Citrate(MITO)+1.02-Oxoglutarate(CYTOP)<=>1.0Citrate(CYTOP)+1.02-Oxoglutarate(MITO)
   Citrate [mitochondrial] + 2-Oxoglutarate [CYTOPLASM] <=> Citrate [CYTOPLASM] + 2-Oxoglutarate [mitochondrial]
   Genes: YHM2 [CAALFM_C600600CA]

91. 1.0H+(CYTOP)+1.0Citrate(EXTR)<=>1.0H+(EXTR)+1.0Citrate(CYTOP)
   Citrate [extracellular space] + H+ [CYTOPLASM] <=> Citrate [CYTOPLASM] + H+ [extracellular space]
   Genes: CRC1 [CAALFM_CR01980CA] or CAALFM_CR05480WA or CAALFM_C701880CA or CAALFM_C204180CA or TPC1 [CAALFM_C206520CA] or CAALFM_C603390WA or PET9 [CAALFM_C500590WA] or CAALFM_C402080WA or CAALFM_C700380WA or OAC1 [CAALFM_C306220CA]

92. 1.0D-Fructose(EXTR)=>1.0D-Fructose(CYTOP)
   D-Fructose [extracellular space] => D-Fructose [CYTOPLASM]

93. 1.0Selenite(EXTR)+1.0H+(EXTR)<=>1.0Selenite(CYTOP)+1.0H+(CYTOP)
   Selenite [extracellular space] + H+ [extracellular space] <=> H+ [CYTOPLASM] + Selenite [CYTOPLASM]
   Genes: PHO84 [CAALFM_C111480WA]

94. 1.0Oxygen(CYTOP)<=>1.0Oxygen(EXTR)
   Oxygen [CYTOPLASM] <=> Oxygen [extracellular space]

95. 1.0H+(EXTR)+1.0Sulfate(EXTR)=>1.0H+(CYTOP)+1.0Sulfate(CYTOP)
   Sulfate [extracellular space] + H+ [extracellular space] => Sulfate [CYTOPLASM] + H+ [CYTOPLASM]
   Genes: CAALFM_CR08380CA